Lysine degradation in Gluconobacter oxydans (strain 621H)
Subsystem of Path2Models BMID000000140867, a genome-scale metabolic model of Gluconobacter oxydans (strain 621H). It holds 7 reactions and 5 genes.
The model assigns no subsystems; reactions are grouped by the KEGG pathway of their KEGG reaction, so a group may be only a fragment of its pathway. Arrows are two-way because the pipeline did not curate directions.

1. 2-Oxoadipate:lipoamde 2-oxidoreductase(decarboxylating and acceptor-succinylating), EC 1.2.4.2
   2 H(+) + 2-oxoadipate(2-) + Enzyme N6-(lipoyl)lysine <-> CO(2) + [Dihydrolipoyllysine-residue succinyltransferase] S-glutaryldihydrolipoyllysine  (intracellular)
   Genes: GOX0882

2. Glutaryl-CoA:dihydrolipoamide S-succinyltransferase, EC 2.3.1.61
   dihydrolipoylprotein + glutaryl-CoA(5-) <-> CoA + [Dihydrolipoyllysine-residue succinyltransferase] S-glutaryldihydrolipoyllysine  (intracellular)
   Genes: GOX1073

3. L-Lysine 2,3-aminomutase, EC 5.4.3.2
   L-lysinium(1+) <-> (3S)-3,6-diammoniohexanoate  (intracellular)
   Genes: GOX0234 or MetaCyc_GHB3_234_MONOMER

4. (3S)-3,6-Diaminohexanoate 5,6-aminomutase, EC 5.4.3.3
   (3S)-3,6-diammoniohexanoate <-> (3S,5S)-3,5-diammoniohexanoate  (intracellular)

5. L-erythro-3,5-diaminohexanoate:NAD+ oxidoreductase (deaminating), EC 1.4.1.11, 1.4.1.-
   H(+) + NADH(2-) + NH4(+) + (5S)-5-amino-3-oxohexanoic acid zwitterion <-> (3S,5S)-3,5-diammoniohexanoate + H2O + NAD(+)  (intracellular)

6. 4-Trimethylammoniobutanal:NAD+ 1-oxidoreductase, EC 1.2.1.3, 1.2.1.47
   H2O + NAD(+) + 4-trimethylammoniobutanal <-> 2 H(+) + NADH(2-) + 4-(trimethylammonio)butanoate  (intracellular)
   Genes: GOX2110

7. L-3-Aminobutyryl-CoA ammonia-lyase, EC 4.3.1.14
   NH4(+) + crotonoyl-CoA(4-) <-> L-3-aminobutanoyl-CoA(3-)  (intracellular)